AGORA2 Campylobacter jejuni subsp jejuni CG8486: Purine synthesis
Organism: Campylobacter jejuni subsp jejuni CG8486
11 reactions and 15 genes.

- N6-(1,2-Dicarboxyethyl)-AMP ⇌ AMP + Fumarate in the cytosol. adenylsuccinate lyase (EC 4.3.2.2), encoded by Cj8486_0022 or Cj8486_1434.
- (S)-2-[5-Amino-1-(5-phospho-D-ribosyl)imidazole-4-carboxamido]succinate ⇌ 5-Amino-1-(5-Phospho-D-ribosyl)imidazole-4-carboxamide + Fumarate in the cytosol. adenylosuccinate lyase (EC 4.3.2.2), encoded by Cj8486_0022 or Cj8486_1434.
- 10-Formyltetrahydrofolate + 5-Amino-1-(5-Phospho-D-ribosyl)imidazole-4-carboxamide ⇌ 5-Formamido-1-(5-phospho-D-ribosyl)imidazole-4-carboxamide + 5,6,7,8-Tetrahydrofolate in the cytosol. Phosphoribosylaminoimidazolecarboxamide Formyltransferase (EC 2.1.2.3), encoded by 398000.3.679_12.peg or 398000.3.680_12.peg.
- H2O + IMP ⇌ 5-Formamido-1-(5-phospho-D-ribosyl)imidazole-4-carboxamide in the cytosol. IMP Cyclohydrolase (EC 2.1.2.3, 3.5.4.10), encoded by 398000.3.679_12.peg or 398000.3.680_12.peg.
- L-glutamine + H2O + 5-Phospho-alpha-D-ribose 1-diphosphate → L-glutamate + Diphosphate + 5-Phospho-beta-D-ribosylamine in the cytosol. Glutamine Phosphoribosyldiphosphate Amidotransferase (EC 2.4.2.14), encoded by 398000.3.981.peg or 398000.3.982.peg.
- ATP + Glycine + 5-Phospho-beta-D-ribosylamine → ADP + N1-(5-Phospho-D-ribosyl)glycinamide + H+ + phosphate in the cytosol. phosphoribosylglycinamide synthetase (EC 6.3.4.13), encoded by 398000.3.841.peg.
- 10-Formyltetrahydrofolate + N1-(5-Phospho-D-ribosyl)glycinamide → N2-Formyl-N1-(5-phospho-D-ribosyl)glycinamide + H+ + 5,6,7,8-Tetrahydrofolate in the cytosol. phosphoribosylglycinamide formyltransferase, irreversible (EC 2.1.2.2), encoded by 398000.3.972_3.peg.
- ATP + N2-Formyl-N1-(5-phospho-D-ribosyl)glycinamide + L-glutamine + H2O → ADP + 2-(Formamido)-N1-(5-phospho-D-ribosyl)acetamidine + L-glutamate + H+ + phosphate in the cytosol. Phosphoribosylformylglycinamidine Synthase (EC 6.3.5.3), encoded by 398000.3.358_7.peg or 398000.3.359_6.peg or 398000.3.676_5.peg or 398000.3.677_5.peg.
- ATP + 2-(Formamido)-N1-(5-phospho-D-ribosyl)acetamidine → ADP + 5-amino-1-(5-phospho-D-ribosyl)imidazole + 2 H+ + phosphate in the cytosol. phosphoribosylaminoimidazole synthase (EC 6.3.3.1), encoded by 398000.3.105_8.peg.
- 5-amino-1-(5-phospho-D-ribosyl)imidazole + ATP + Bicarbonate → 5-amino-1-(5-phospho-D-ribosyl)imidazole-4-carboxylate + ADP + H+ + phosphate in the cytosol. Phosphoribosylaminoimidazole carboxylase (EC 4.1.1.21), encoded by 398000.3.1397_22.peg.
- 5-amino-1-(5-phospho-D-ribosyl)imidazole-4-carboxylate + L-aspartate + ATP → (S)-2-[5-Amino-1-(5-phospho-D-ribosyl)imidazole-4-carboxamido]succinate + ADP + H+ + phosphate in the cytosol. phosphoribosylaminoimidazolesuccinocarboxamide synthase (EC 6.3.2.6), encoded by 398000.3.357_10.peg.

Genes: Cj8486_0022, Cj8486_1434, 398000.3.679_12.peg, 398000.3.680_12.peg, 398000.3.1397_22.peg, 398000.3.972_3.peg, 398000.3.981.peg, 398000.3.982.peg, 398000.3.841.peg, 398000.3.105_8.peg, 398000.3.357_10.peg, 398000.3.358_7.peg, 398000.3.359_6.peg, 398000.3.676_5.peg, 398000.3.677_5.peg